L-threonine biosynthesis in an organism or community that the file does not name
Subsystem of GCA_900637515.1 (dienerlab/2026_strain_course), a genome-scale metabolic model of an organism or community that the file does not name. It holds 3 reactions and 1 gene.

- ATP + L-Homoserine => H+ + ADP + O-Phospho-L-homoserine in the cytosol. ATP:L-homoserine O-phosphotransferase (EC 2.7.1.39), no gene assigned.
- H2O + O-Phospho-L-homoserine <=> Phosphate + L-Threonine in the cytosol. O-phospho-L-homoserine phosphate-lyase (adding water;L-threonine-forming) (EC 4.2.3.1), encoded by LR134375_1_566.
- H2O + 4-(Phosphonooxy)-threonine <=> Phosphate + 4-Hydroxy-L-threonine in the cytosol. O-Phospho-4-hydroxy-L-threonine phospho-lyase (adding water) (EC 4.2.3.1), encoded by LR134375_1_566.